Fatty acid synthesis in Streptococcus mitis SK564
Subsystem of AGORA2 Streptococcus mitis SK564, a genome-scale metabolic model of Streptococcus mitis SK564, version 2.01. It holds 84 reactions and 4 genes.

- H+ + Malonyl-[acyl-carrier protein] + Octanoyl-ACP (n-C8:0ACP) => 3-Oxodecanoyl-[acyl-carrier protein] + acyl carrier protein + CO2 in the cytosol. 3-oxoacyl-[acyl-carrier-protein] synthase (n-C10:0) (EC 2.3.1.41), encoded by SMSK564_RS11850 and SMSK564_RS11825.
- 3-Oxodecanoyl-[acyl-carrier protein] + H+ + NADPH <=> (R)-3-Hydroxydecanoyl-[acyl-carrier protein] + NADP+ in the cytosol. 3-oxoacyl-[acyl-carrier-protein] reductase (n-C10:0) (EC 1.1.1.100), encoded by SMSK564_RS11845.
- 10-methyl-undecanoyl-ACP + H+ + Malonyl-[acyl-carrier protein] => 12-methyl-3-oxo-tridecanoyl-ACP + acyl carrier protein + CO2 in the cytosol. 10-methyl-undecanoyl-ACPmalonyl-[acyl-carrier-protein] C-acyltransferase (decarboxylating) (EC 2.3.1.41), encoded by SMSK564_RS11850 and SMSK564_RS11825.
- 12-methyl-3-oxo-tridecanoyl-ACP + H+ + NADPH <=> 12-methyl-3-hydroxy-tridecanoyl-ACP + NADP+ in the cytosol. 12-methyl-3-oxo-tridecanoyl-ACPNADP+ oxidoreductase (EC 1.1.1.100), encoded by SMSK564_RS11845.
- Decanoyl-ACP (n-C10:0ACP) + H+ + Malonyl-[acyl-carrier protein] => 3-Oxododecanoyl-[acyl-carrier protein] + acyl carrier protein + CO2 in the cytosol. 3-oxoacyl-[acyl-carrier-protein] synthase (n-C12:0) (EC 2.3.1.41), encoded by SMSK564_RS11825 and SMSK564_RS11850.
- 3-Oxododecanoyl-[acyl-carrier protein] + H+ + NADPH <=> (R)-3-Hydroxydodecanoyl-[acyl-carrier protein] + NADP+ in the cytosol. 3-oxoacyl-[acyl-carrier-protein] reductase (n-C12:0) (EC 1.1.1.100), encoded by SMSK564_RS11845.
- 12-methyl-tridecanoyl-ACP + H+ + Malonyl-[acyl-carrier protein] => 14-methyl-3-oxo-pentadecanoyl-ACP + acyl carrier protein + CO2 in the cytosol. 12-methyl-tridecanoyl-ACPmalonyl-[acyl-carrier-protein] C-acyltransferase (decarboxylating) (EC 2.3.1.41), encoded by SMSK564_RS11850 and SMSK564_RS11825.
- 14-methyl-3-oxo-pentadecanoyl-ACP + H+ + NADPH <=> 14-methyl-3-hydroxy-pentadecanoyl-ACP + NADP+ in the cytosol. 14-methyl-3-oxo-pentadecanoyl-ACPNADP+ oxidoreductase (EC 1.1.1.100), encoded by SMSK564_RS11845.
- Dodecanoyl-ACP (n-C12:0ACP) + H+ + Malonyl-[acyl-carrier protein] => 3-Oxotetradecanoyl-[acyl-carrier protein] + acyl carrier protein + CO2 in the cytosol. 3-oxoacyl-[acyl-carrier-protein] synthase (n-C14:0) (EC 2.3.1.41), encoded by SMSK564_RS11825 and SMSK564_RS11850.
- 3-Oxotetradecanoyl-[acyl-carrier protein] + H+ + NADPH <=> (R)-3-Hydroxytetradecanoyl-[acyl-carrier protein] + NADP+ in the cytosol. 3-oxoacyl-[acyl-carrier-protein] reductase (n-C14:0) (EC 1.1.1.100), encoded by SMSK564_RS11845.
- H+ + Malonyl-[acyl-carrier protein] + Myristoyl-ACP (n-C14:0ACP) => 3-Oxohexadecanoyl-[acyl-carrier protein] + acyl carrier protein + CO2 in the cytosol. 3-oxoacyl-[acyl-carrier-protein] synthase (n-C16:0) (EC 2.3.1.41), encoded by SMSK564_RS11850 and SMSK564_RS11825.
- 3-Oxohexadecanoyl-[acyl-carrier protein] + H+ + NADPH <=> R-3-hydroxypalmitoyl-[acyl-carrier protein] + NADP+ in the cytosol. 3-oxoacyl-[acyl-carrier-protein] reductase (n-C16:0) (EC 1.1.1.100), encoded by SMSK564_RS11845.
- H+ + Malonyl-[acyl-carrier protein] + Palmitoyl-ACP (n-C16:0ACP) => 3-Oxooctadecanoyl-[acyl-carrier protein] + acyl carrier protein + CO2 in the cytosol. 3-oxoacyl-[acyl-carrier-protein] synthase (n-C18:0) (EC 2.3.1.41), encoded by SMSK564_RS11825 and SMSK564_RS11850.
- 3-Oxooctadecanoyl-[acyl-carrier protein] + H+ + NADPH <=> (R)-3-Hydroxyoctadecanoyl-[acyl-carrier protein] + NADP+ in the cytosol. 3-oxoacyl-[acyl-carrier-protein] reductase (n-C18:0) (EC 1.1.1.100), encoded by SMSK564_RS11845.
- 2-methylpropionyl-ACP,isobutyryl-ACP + H+ + Malonyl-[acyl-carrier protein] => 4-methyl-3-oxo-pentanoyl-ACP + acyl carrier protein + CO2 in the cytosol. 2-methylpropionyl-ACPmalonyl-[acyl-carrier-protein] C-acyltransferase (decarboxylating) (EC 2.3.1.41), encoded by SMSK564_RS11850 and SMSK564_RS11825.
- 4-methyl-3-oxo-pentanoyl-ACP + H+ + NADPH <=> 4-methyl-3-hydroxy-pentanoyl-ACP + NADP+ in the cytosol. 4-methyl-3-oxo-pentanoyl-ACPNADP+ oxidoreductase (EC 1.1.1.100), encoded by SMSK564_RS11845.
- 3-methylbutanoyl-ACP,isovaleryl-ACP + H+ + Malonyl-[acyl-carrier protein] => 5-methyl-3-oxo-hexanoyl-ACP + acyl carrier protein + CO2 in the cytosol. 3-methylbutanoyl-ACPmalonyl-[acyl-carrier-protein] C-acyltransferase (decarboxylating) (EC 2.3.1.41), encoded by SMSK564_RS11825 and SMSK564_RS11850.
- 5-methyl-3-oxo-hexanoyl-ACP + H+ + NADPH <=> 5-methyl-3-hydroxy-hexanoyl-ACP + NADP+ in the cytosol. 5-methyl-3-oxo-hexanoyl-ACPNADP+ oxidoreductase (EC 1.1.1.100), encoded by SMSK564_RS11845.
- 5-methyl-3-hydroxy-hexanoyl-ACP => 5-methyl-trans-hex-2-enoyl-ACP + H2O in the cytosol. 5-methyl-3-hydroxy-hexanoyl-ACP hydro-lyase (EC 4.2.1.59), no gene assigned.
- 5-methyl-trans-hex-2-enoyl-ACP + H+ + NADPH => 5-methyl-hexanoyl-ACP + NADP+ in the cytosol. 5mthex2eACP[c][e]:nad[c]P+ oxidoreductase (A-specific) (EC 1.3.1.10), no gene assigned.
- 5-methyl-hexanoyl-ACP + H+ + Malonyl-[acyl-carrier protein] => 7-methyl-3-oxo-octanoyl-ACP + acyl carrier protein + CO2 in the cytosol. 5-methyl-hexanoyl-ACPmalonyl-[acyl-carrier-protein] C-acyltransferase (decarboxylating) (EC 2.3.1.41), encoded by SMSK564_RS11825 and SMSK564_RS11850.
- 7-methyl-3-oxo-octanoyl-ACP + H+ + NADPH <=> 7-methyl-3-hydroxy-octanoyl-ACP + NADP+ in the cytosol. 7-methyl-3-oxo-octanoyl-ACPNADP+ oxidoreductase (EC 1.1.1.100), encoded by SMSK564_RS11845.
- 7-methyl-3-hydroxy-octanoyl-ACP => 7-methyl-trans-oct-2-enoyl-ACP + H2O in the cytosol. 7-methyl-3-hydroxy-octanoyl-ACP hydro-lyase (EC 4.2.1.59), no gene assigned.
- 7-methyl-trans-oct-2-enoyl-ACP + H+ + NADPH => 7-methyl-octanoyl-ACP + NADP+ in the cytosol. 7mtoct2eACP[c][e]:nad[c]P+ oxidoreductase (A-specific) (EC 1.3.1.10), no gene assigned.
- 7-methyl-octanoyl-ACP + H+ + Malonyl-[acyl-carrier protein] => 9-methyl-3-oxo-decanoyl-ACP + acyl carrier protein + CO2 in the cytosol. 7-methyl-octanoyl-ACPmalonyl-[acyl-carrier-protein] C-acyltransferase (decarboxylating) (EC 2.3.1.41), encoded by SMSK564_RS11825 and SMSK564_RS11850.
- 9-methyl-3-oxo-decanoyl-ACP + H+ + NADPH <=> 9-methyl-3-hydroxy-decanoyl-ACP + NADP+ in the cytosol. 9-methyl-3-oxo-decanoyl-ACPNADP+ oxidoreductase (EC 1.1.1.100), encoded by SMSK564_RS11845.
- 9-methyl-3-hydroxy-decanoyl-ACP => 9-methyl-trans-dec-2-enoyl-ACP + H2O in the cytosol. 9-methyl-3-hydroxy-decanoyl-ACP hydro-lyase (EC 4.2.1.59), no gene assigned.
- 9-methyl-trans-dec-2-enoyl-ACP + H+ + NADH => 9-methyl-decanoyl-ACP + NAD+ in the cytosol. 9-methyl-trans-dec-2-enoyl-ACPNAD+ oxidoreductase (A-specific) (EC 1.3.1.9), no gene assigned.
- 9-methyl-decanoyl-ACP + H+ + Malonyl-[acyl-carrier protein] => 11-methyl-3-oxo-dodecanoyl-ACP + acyl carrier protein + CO2 in the cytosol. 9-methyl-decanoyl-ACPmalonyl-[acyl-carrier-protein] C-acyltransferase (decarboxylating) (EC 2.3.1.41), encoded by SMSK564_RS11850 and SMSK564_RS11825.
- 11-methyl-3-oxo-dodecanoyl-ACP + H+ + NADPH <=> 11-methyl-3-hydroxy-dodecanoyl-ACP + NADP+ in the cytosol. 11-methyl-3-oxo-dodecanoyl-ACPNADP+ oxidoreductase (EC 1.1.1.100), encoded by SMSK564_RS11845.
- 11-methyl-3-hydroxy-dodecanoyl-ACP => 11-methyl-trans-dodec-2-enoyl-ACP + H2O in the cytosol. 11-methyl-3-hydroxy-dodecanoyl-ACP hydro-lyase (EC 4.2.1.59), no gene assigned.
- 11-methyl-trans-dodec-2-enoyl-ACP + H+ + NADH => 11-methyl-dodecanoyl-ACP + NAD+ in the cytosol. 11-methyl-trans-dodec-2-enoyl-ACPNAD+ oxidoreductase (A-specific) (EC 1.3.1.9), no gene assigned.
- 11-methyl-dodecanoyl-ACP + H+ + Malonyl-[acyl-carrier protein] => 13-methyl-3-oxo-tetra-decanoyl-ACP + acyl carrier protein + CO2 in the cytosol. 11-methyl-dodecanoyl-ACPmalonyl-[acyl-carrier-protein] C-acyltransferase (decarboxylating) (EC 2.3.1.41), encoded by SMSK564_RS11850 and SMSK564_RS11825.
- 13-methyl-3-oxo-tetra-decanoyl-ACP + H+ + NADPH <=> 13-methyl-3-hydroxy-tetra-decanoyl-ACP + NADP+ in the cytosol. 13-methyl-3-oxo-tetra-decanoyl-ACPNADP+ oxidoreductase (EC 1.1.1.100), encoded by SMSK564_RS11845.
- 13-methyl-3-hydroxy-tetra-decanoyl-ACP => 13-methyl-trans-tetra-dec-2-enoyl-ACP + H2O in the cytosol. 13-methyl-3-hydroxy-tetra-decanoyl-ACP hydro-lyase (EC 4.2.1.59), no gene assigned.
- 13-methyl-trans-tetra-dec-2-enoyl-ACP + H+ + NADH => 13-methyl-tetra-decanoyl-ACP + NAD+ in the cytosol. 13-methyl-trans-tetra-dec-2-enoyl-ACPNAD+ oxidoreductase (A-specific) (EC 1.3.1.9), no gene assigned.
- 13-methyl-tetra-decanoyl-ACP + H+ + Malonyl-[acyl-carrier protein] => 15-methyl-3-oxo-hexa-decanoyl-ACP + acyl carrier protein + CO2 in the cytosol. 13-methyl-tetra-decanoyl-ACPmalonyl-[acyl-carrier-protein] C-acyltransferase (decarboxylating) (EC 2.3.1.41), encoded by SMSK564_RS11850 and SMSK564_RS11825.
- 15-methyl-3-oxo-hexa-decanoyl-ACP + H+ + NADPH <=> 15-methyl-3-hydroxy-hexa-decanoyl-ACP + NADP+ in the cytosol. 15-methyl-3-oxo-hexa-decanoyl-ACPNADP+ oxidoreductase (EC 1.1.1.100), encoded by SMSK564_RS11845.
- 15-methyl-3-hydroxy-hexa-decanoyl-ACP => 15-methyl-trans-hexa-dec-2-enoyl-ACP + H2O in the cytosol. 15-methyl-3-hydroxy-hexa-decanoyl-ACP hydro-lyase (EC 4.2.1.59), no gene assigned.
- 15-methyl-trans-hexa-dec-2-enoyl-ACP + H+ + NADPH => 15-methyl-hexa-decanoyl-ACP + NADP+ in the cytosol. 15mtpalm2eACP[c][e]:nad[c]P+ oxidoreductase (A-specific) (EC 1.3.1.10), no gene assigned.
- 2-methylbutanoyl-ACP,2-methylbutyryl-ACP + H+ + Malonyl-[acyl-carrier protein] => 4-methyl-3-oxo-hexanoyl-ACP + acyl carrier protein + CO2 in the cytosol. 4-methyl-3-oxo-hexanoyl-ACPmalonyl-[acyl-carrier-protein] C-acyltransferase (decarboxylating) (EC 2.3.1.41), encoded by SMSK564_RS11825 and SMSK564_RS11850.
- 4-methyl-3-oxo-hexanoyl-ACP + H+ + NADPH <=> 4-methyl-3-hydroxy-hexanoyl-ACP + NADP+ in the cytosol. 4-methyl-3-oxo-hexanoyl-ACPNADP+ oxidoreductase (EC 1.1.1.100), encoded by SMSK564_RS11845.
- 4-methyl-3-hydroxy-hexanoyl-ACP => 4-methyl-trans-hex-2-enoyl-ACP + H2O in the cytosol. 4-methyl-3-hydroxy-hexanoyl-ACP hydro-lyase (EC 4.2.1.59), no gene assigned.
- 4-methyl-trans-hex-2-enoyl-ACP + H+ + NADPH => 4-methyl-hexanoyl-ACP + NADP+ in the cytosol. 4mthex2eACP[c][e]:nad[c]P+ oxidoreductase (A-specific) (EC 1.3.1.10), no gene assigned.
- 4-methyl-hexanoyl-ACP + H+ + Malonyl-[acyl-carrier protein] => 6-methyl-3-oxo-octanoyl-ACP + acyl carrier protein + CO2 in the cytosol. 4-methyl-hexanoyl-ACPmalonyl-[acyl-carrier-protein] C-acyltransferase (decarboxylating) (EC 2.3.1.41), encoded by SMSK564_RS11825 and SMSK564_RS11850.
- 6-methyl-3-oxo-octanoyl-ACP + H+ + NADPH <=> 6-methyl-3-hydroxy-octanoyl-ACP + NADP+ in the cytosol. 6-methyl-3-oxo-octanoyl-ACPNADP+ oxidoreductase (EC 1.1.1.100), encoded by SMSK564_RS11845.
- 6-methyl-3-hydroxy-octanoyl-ACP => 6-methyl-trans-oct-2-enoyl-ACP + H2O in the cytosol. 6-methyl-3-hydroxy-octanoyl-ACP hydro-lyase (EC 4.2.1.59), no gene assigned.
- 6-methyl-trans-oct-2-enoyl-ACP + H+ + NADH => 6-methyl-octanoyl-ACP + NAD+ in the cytosol. 6-methyl-trans-oct-2-enoyl-ACPNAD+ oxidoreductase (A-specific) (EC 1.3.1.9), no gene assigned.
- 6-methyl-octanoyl-ACP + H+ + Malonyl-[acyl-carrier protein] => 8-methyl-3-oxo-decanoyl-ACP + acyl carrier protein + CO2 in the cytosol. 6-methyl-octanoyl-ACPmalonyl-[acyl-carrier-protein] C-acyltransferase (decarboxylating) (EC 2.3.1.41), encoded by SMSK564_RS11825 and SMSK564_RS11850.
- 8-methyl-3-oxo-decanoyl-ACP + H+ + NADPH <=> 8-methyl-3-hydroxy-decanoyl-ACP + NADP+ in the cytosol. 8-methyl-3-oxo-decanoyl-ACPNADP+ oxidoreductase (EC 1.1.1.100), encoded by SMSK564_RS11845.
- 8-methyl-3-hydroxy-decanoyl-ACP => 8-methyl-trans-dec-2-enoyl-ACP + H2O in the cytosol. 8-methyl-3-hydroxy-decanoyl-ACP hydro-lyase (EC 4.2.1.59), no gene assigned.
- 8-methyl-trans-dec-2-enoyl-ACP + H+ + NADH => 8-methyl-decanoyl-ACP + NAD+ in the cytosol. 8-methyl-trans-dec-2-enoyl-ACPNAD+ oxidoreductase (A-specific) (EC 1.3.1.9), no gene assigned.
- 8-methyl-decanoyl-ACP + H+ + Malonyl-[acyl-carrier protein] => 10-methyl-3-oxo-dodecanoyl-ACP + acyl carrier protein + CO2 in the cytosol. 8-methyl-decanoyl-ACPmalonyl-[acyl-carrier-protein] C-acyltransferase (decarboxylating) (EC 2.3.1.41), encoded by SMSK564_RS11825 and SMSK564_RS11850.
- 10-methyl-3-oxo-dodecanoyl-ACP + H+ + NADPH <=> 10-methyl-3-hydroxy-dodecanoyl-ACP + NADP+ in the cytosol. 10-methyl-3-oxo-dodecanoyl-ACPNADP+ oxidoreductase (EC 1.1.1.100), encoded by SMSK564_RS11845.
- 10-methyl-3-hydroxy-dodecanoyl-ACP => 10-methyl-trans-dodec-2-enoyl-ACP + H2O in the cytosol. 10-methyl-3-hydroxy-dodecanoyl-ACP hydro-lyase (EC 4.2.1.59), no gene assigned.
- 10-methyl-trans-dodec-2-enoyl-ACP + H+ + NADPH => 10-methyl-dodecanoyl-ACP + NADP+ in the cytosol. 10mtddec2eACP[c][e]:nad[c]P+ oxidoreductase (A-specific) (EC 1.3.1.10), no gene assigned.
- 10-methyl-dodecanoyl-ACP + H+ + Malonyl-[acyl-carrier protein] => 12-methyl-3-oxo-tetra-decanoyl-ACP + acyl carrier protein + CO2 in the cytosol. 10-methyl-dodecanoyl-ACPmalonyl-[acyl-carrier-protein] C-acyltransferase (decarboxylating) (EC 2.3.1.41), encoded by SMSK564_RS11850 and SMSK564_RS11825.
- 12-methyl-3-oxo-tetra-decanoyl-ACP + H+ + NADPH <=> 12-methyl-3-hydroxy-tetra-decanoyl-ACP + NADP+ in the cytosol. 12-methyl-3-oxo-tetra-decanoyl-ACPNADP+ oxidoreductase (EC 1.1.1.100), encoded by SMSK564_RS11845.
- 12-methyl-3-hydroxy-tetra-decanoyl-ACP => 12-methyl-trans-tetra-dec-2-enoyl-ACP + H2O in the cytosol. 12-methyl-3-hydroxy-tetra-decanoyl-ACP hydro-lyase (EC 4.2.1.59), no gene assigned.
- 12-methyl-trans-tetra-dec-2-enoyl-ACP + H+ + NADH => 12-methyl-tetra-decanoyl-ACP + NAD+ in the cytosol. 12-methyl-trans-tetra-dec-2-enoyl-ACPNAD+ oxidoreductase (A-specific) (EC 1.3.1.9), no gene assigned.
- 12-methyl-tetra-decanoyl-ACP + H+ + Malonyl-[acyl-carrier protein] => 14-methyl-3-oxo-hexa-decanoyl-ACP + acyl carrier protein + CO2 in the cytosol. 12-methyl-tetra-decanoyl-ACPmalonyl-[acyl-carrier-protein] C-acyltransferase (decarboxylating) (EC 2.3.1.41), encoded by SMSK564_RS11850 and SMSK564_RS11825.
- 14-methyl-3-oxo-hexa-decanoyl-ACP + H+ + NADPH <=> 14-methyl-3-hydroxy-hexa-decanoyl-ACP + NADP+ in the cytosol. 14-methyl-3-oxo-hexa-decanoyl-ACPNADP+ oxidoreductase (EC 1.1.1.100), encoded by SMSK564_RS11845.
- 14-methyl-3-hydroxy-hexa-decanoyl-ACP => 14-methyl-trans-hexa-dec-2-enoyl-ACP + H2O in the cytosol. 14-methyl-3-hydroxy-hexa-decanoyl-ACP hydro-lyase (EC 4.2.1.59), no gene assigned.
- 14-methyl-trans-hexa-dec-2-enoyl-ACP + H+ + NADPH => 14-methyl-hexa-decanoyl-ACP + NADP+ in the cytosol. 14mtpalm2eACP[c][e]:nad[c]P+ oxidoreductase (A-specific) (EC 1.3.1.10), no gene assigned.
- 4-methyl-pentanoyl-ACP + H+ + Malonyl-[acyl-carrier protein] => 6-methyl-3-oxo-heptanoyl-ACP + acyl carrier protein + CO2 in the cytosol. 4-methyl-pentanoyl-ACPmalonyl-[acyl-carrier-protein] C-acyltransferase (decarboxylating) (EC 2.3.1.41), encoded by SMSK564_RS11825 and SMSK564_RS11850.
- 6-methyl-3-oxo-heptanoyl-ACP + H+ + NADPH <=> 6-methyl-3-hydroxy-heptanoyl-ACP + NADP+ in the cytosol. 6-methyl-3-oxo-heptanoyl-ACPNADP+ oxidoreductase (EC 1.1.1.100), encoded by SMSK564_RS11845.
- Butyryl-ACP (n-C4:0ACP) + H+ + Malonyl-[acyl-carrier protein] => 3-Oxohexanoyl-[acyl-carrier protein] + acyl carrier protein + CO2 in the cytosol. 3-oxoacyl-[acyl-carrier-protein] synthase (n-C6:0) (EC 2.3.1.41), encoded by SMSK564_RS11850 and SMSK564_RS11825.
- 3-Oxohexanoyl-[acyl-carrier protein] + H+ + NADPH <=> (R)-3-Hydroxyhexanoyl-[acyl-carrier protein] + NADP+ in the cytosol. 3-oxoacyl-[acyl-carrier-protein] reductase (n-C6:0) (EC 1.1.1.100), encoded by SMSK564_RS11845.
- 6-methyl-heptanoyl-ACP + H+ + Malonyl-[acyl-carrier protein] => 8-methyl-3-oxo-nonanoyl-ACP + acyl carrier protein + CO2 in the cytosol. 6-methyl-heptanoyl-ACPmalonyl-[acyl-carrier-protein] C-acyltransferase (decarboxylating) (EC 2.3.1.41), encoded by SMSK564_RS11825 and SMSK564_RS11850.
- 8-methyl-3-oxo-nonanoyl-ACP + H+ + NADPH <=> 8-methyl-3-hydroxy-nonanoyl-ACP + NADP+ in the cytosol. 8-methyl-3-oxo-nonanoyl-ACPNADP+ oxidoreductase (EC 1.1.1.100), encoded by SMSK564_RS11845.
- H+ + Hexanoyl-ACP (n-C6:0ACP) + Malonyl-[acyl-carrier protein] => 3-Oxooctanoyl-[acyl-carrier protein] + acyl carrier protein + CO2 in the cytosol. 3-oxoacyl-[acyl-carrier-protein] synthase (n-C8:0) (EC 2.3.1.41), encoded by SMSK564_RS11850 and SMSK564_RS11825.
- 3-Oxooctanoyl-[acyl-carrier protein] + H+ + NADPH <=> (R)-3-Hydroxyoctanoyl-[acyl-carrier protein] + NADP+ in the cytosol. 3-oxoacyl-[acyl-carrier-protein] reductase (n-C8:0) (EC 1.1.1.100), encoded by SMSK564_RS11845.
- 8-methyl-nonanoyl-ACP + H+ + Malonyl-[acyl-carrier protein] => 10-methyl-3-oxo-undecanoyl-ACP + acyl carrier protein + CO2 in the cytosol. 8-methyl-nonanoyl-ACPmalonyl-[acyl-carrier-protein] C-acyltransferase (decarboxylating) (EC 2.3.1.41), encoded by SMSK564_RS11850 and SMSK564_RS11825.
- 10-methyl-3-oxo-undecanoyl-ACP + H+ + NADPH <=> 10-methyl-3-hydroxy-undecanoyl-ACP + NADP+ in the cytosol. 10-methyl-3-oxo-undecanoyl-ACPNADP+ oxidoreductase (EC 1.1.1.100), encoded by SMSK564_RS11845.
- (S)-3-hydroxybutanoyl-CoA(4-) <=> crotonoyl-CoA(4-) + H2O in the cytosol. 3-hydroxyacyl-CoA dehydratase (3-hydroxybutanoyl-CoA) (EC 4.2.1.17), encoded by WP_000400064.1.
- 2-Methylprop-2-enoyl-CoA + H2O => (S)-3-Hydroxyisobutyryl-CoA in the cytosol. 3-hydroxyacyl-CoA dehydratase (3-hydroxyisobutyryl-CoA) (EC 4.2.1.17), encoded by WP_000400064.1.
- (S)-3-Hydroxyoctanoyl-CoA <=> H2O + trans-Oct-2-enoyl-CoA in the cytosol. 3-hydroxyacyl-CoA dehydratase (3-hydroxyoctanoyl-CoA) (EC 4.2.1.17), encoded by WP_000400064.1.
- (S)-3-Hydroxydecanoyl-CoA <=> trans-Dec-2-enoyl-CoA + H2O in the cytosol. 3-hydroxyacyl-CoA dehydratase (3-hydroxydecanoyl-CoA) (EC 4.2.1.17), encoded by WP_000400064.1.
- (S)-3-Hydroxydodecanoyl-CoA <=> trans-Dodec-2-enoyl-CoA + H2O in the cytosol. 3-hydroxyacyl-CoA dehydratase (3-hydroxydodecanoyl-CoA) (EC 4.2.1.17), encoded by WP_000400064.1.
- (S)-3-Hydroxytetradecanoyl-CoA <=> H2O + trans-Tetradec-2-enoyl-CoA in the cytosol. 3-hydroxyacyl-CoA dehydratase (3-hydroxytetradecanoyl-CoA) (EC 4.2.1.17), encoded by WP_000400064.1.
- (S)-3-Hydroxyhexadecanoyl-CoA <=> H2O + trans-Hexadec-2-enoyl-CoA in the cytosol. 3-hydroxyacyl-CoA dehydratase (3-hydroxyhexadecanoyl-CoA) (EC 4.2.1.17), encoded by WP_000400064.1.
- 2-methylcrotonoyl-CoA(4-) + H2O <=> (2S,3S)-3-hydroxy-2-methylbutanoyl-CoA(4-) in the cytosol. 2-Methylprop-2-enoyl-CoA (2-Methylbut-2-enoyl-CoA) (EC 4.2.1.17), encoded by WP_000400064.1.
- Acetyl-ACP + H+ + Malonyl-[acyl-carrier protein] => acyl carrier protein + Acetoacetyl-ACP + CO2 in the cytosol. beta-ketoacyl-ACP synthase (EC 2.3.1.41), encoded by SMSK564_RS11825 and SMSK564_RS11850.
- Acetoacetyl-ACP + H+ + NADPH <=> (3R)-3-Hydroxyacyl-[acyl-carrier protein] + NADP+ in the cytosol. 3-oxoacyl-[acyl-carrier-protein] reductase (n-C4:0) (EC 1.1.1.100), encoded by SMSK564_RS11845.

Genes: SMSK564_RS11845, SMSK564_RS11850, SMSK564_RS11825, WP_000400064.1